Polycyclic aromatic hydrocarbon degradation - Halomonas sp. RT37
KEGG pathway hart00624
Organism: Halomonas sp. RT37
The steps and any description are KEGG's general ones. This genome's genes are matched to them by orthology.
Only part of this genome's gene assignments is listed here.
Class: Metabolism > Xenobiotics biodegradation and metabolism

Reactions:
- 3,4-Dihydroxybenzoate => 3-Carboxy-cis,cis-muconate. 3,4-Dihydroxybenzoate + Oxygen <=> 3-Carboxy-cis,cis-muconate (R01631, EC 1.13.11.3). Catalysed by protocatechuate 3,4-dioxygenase, beta subunit: pcaH (NFG58_02260).
